Fluorobenzoate degradation in Nocardia cyriacigeorgica (strain GUH-2)
Subsystem of Path2Models BMID000000141036, a genome-scale metabolic model of Nocardia cyriacigeorgica (strain GUH-2). It holds 2 reactions and 1 gene.
The model assigns no subsystems; reactions are grouped by the KEGG pathway of their KEGG reaction, so a group may be only a fragment of its pathway. Arrows are two-way because the pipeline did not curate directions.

1. 4-fluoromuconolactone lactonohydrolase, EC 3.1.1.45
   H2O + 4-Fluoromuconolactone ⇌ 2 H(+) + maleylacetate + fluoride  (intracellular)
   Genes: NOCYR_0185

2. 5-fluoromuconolactone lactonohydrolase, EC 3.1.1.45
   H2O + 5-Fluoromuconolactone ⇌ 2 H(+) + maleylacetate + fluoride  (intracellular)
   Genes: NOCYR_0185